One subsystem of Path2Models BMID000000140924, a genome-scale metabolic model of Thermoanaerobacter italicus (strain DSM 9252 / Ab9): 8 reactions and 5 genes.
The model assigns no subsystems; reactions are grouped by the KEGG pathway of their KEGG reaction, so a group may be only a fragment of its pathway. Arrows are two-way because the pipeline did not curate directions.

- H2O + NADP(+) + 2-Polyprenyl-6-hydroxyphenol <=> H(+) + dioxygen + 2-Polyprenylphenol + NADPH in the intracellular. 2-polyprenylphenol,NADPH:oxygen oxidoreductase (6-hydroxylating), encoded by Thit_1018. KEGG R08768.
- 3-(all-trans-octaprenyl)benzene-1,2-diol + H2O + NADP(+) <=> H(+) + 2-octaprenylphenol + dioxygen + NADPH in the intracellular. R04987 (EC 1.14.13.-), encoded by Thit_1018 or MetaCyc_GHTM_1054_MONOMER. KEGG R04987.
- H(+) + 4-hydroxy-3-octaprenylbenzoate <=> CO(2) + 2-octaprenylphenol in the intracellular. 3-octaprenyl-4-hydroxybenzoate carboxy-lyase (EC 4.1.1.-), no gene assigned. KEGG R04986.
- 1,4-dihydroxy-2-naphthoate + all-trans-Octaprenyl diphosphate <=> diphosphate(3-) + CO(2) + 2-Demethylmenaquinone in the intracellular. all-trans-polyprenyl diphosphate:1,4-dihydroxy-2-naphthoate polyprenyltransferase (EC 2.5.1.74), encoded by Thit_2147. KEGG R05617.
- 1,4-dihydroxy-2-naphthoate + Phytyl diphosphate <=> diphosphate(3-) + CO(2) + demethylphylloquinone in the intracellular. R06858 (EC 2.5.1.-), encoded by Thit_2147. KEGG R06858.
- 4-hydroxybenzoate + all-trans-Octaprenyl diphosphate <=> diphosphate(3-) + 4-hydroxy-3-octaprenylbenzoate in the intracellular. all-trans-octaprenyl-diphosphate:4-hydroxybenzoate 3-octaprenyltransferase (EC 2.5.1.-, 2.5.1.39), no gene assigned. KEGG R05615.
- 2-oxoglutarate + L-tyrosine zwitterion <=> 3-(4-hydroxyphenyl)pyruvate + L-glutamate in the intracellular. L-tyrosine:2-oxoglutarate aminotransferase (EC 2.6.1.1, 2.6.1.5, 2.6.1.57, 2.6.1.9), encoded by Thit_1162 or Thit_1818. KEGG R00734.
- H(+) + 2-methoxy-6-(all-trans-octaprenyl)phenol + S-adenosyl-L-homocysteine <=> S-adenosyl-L-methionine + 3-(all-trans-octaprenyl)benzene-1,2-diol in the intracellular. S-adenosyl-L-methionine:3-(all-trans-octaprenyl)benzene-1,2-diol 2-O-methyltransferase (EC 2.1.1.222, 2.1.1.64), no gene assigned. KEGG R04988.

Subsystem: Ubiquinone and other terpenoid-quinone biosynthesis